Cardiolipin Biosynthesis CL(a-13:0/16:0/19:0/22:0) (SMP0684817)

Organism: Rattus norvegicus
Category: Metabolite Pathway / Metabolic
Propagated by homology from SMP0234702

Summary
Cardiolipin (CL) is an important component of the inner mitochondrial membrane where it constitutes about 20% of the total lipid composition. It is essential for the optimal function of numerous enzymes that are involved in mitochondrial energy metabolism (Wikipedia). Cardiolipin biosynthesis occurs mainly in the mitochondria, but there also exists an alternative synthesis route for CDP-diacylglycerol that takes place in the endoplasmic reticulum. This second route may supplement this pathway. All membrane-localized enzymes are coloured dark green in the image. First, dihydroxyacetone phosphate (or glycerone phosphate) from glycolysis is used by the cytosolic enzyme glycerol-3-phosphate dehydrogenase [NAD(+)] to synthesize sn-glycerol 3-phosphate. Second, the mitochondrial outer membrane enzyme glycerol-3-phosphate acyltransferase esterifies an acyl-group to the sn-1 position of sn-glycerol 3-phosphate to form 1-acyl-sn-glycerol 3-phosphate (lysophosphatidic acid or LPA). Third, the enzyme 1-acyl-sn-glycerol-3-phosphate acyltransferase converts LPA into phosphatidic acid (PA or 1,2-diacyl-sn-glycerol 3-phosphate) by esterifying an acyl-group to the sn-2 position of the glycerol backbone. PA is then transferred to the inner mitochondrial membrane to continue cardiolipin synthesis. Fourth, magnesium-dependent phosphatidate cytidylyltransferase catalyzes the conversion of PA into CDP-diacylglycerol. Fifth, CDP-diacylglycerol--glycerol-3-phosphate 3-phosphatidyltransferase synthesizes phosphatidylglycerophosphate (PGP). Sixth, phosphatidylglycerophosphatase and protein-tyrosine phosphatase dephosphorylates PGP to form phosphatidylglycerol (PG). Last, cardiolipin synthase catalyzes the synthesis of cardiolipin by transferring a phosphatidyl group from a second CDP-diacylglycerol to PG. It requires a divalent metal cation cofactor.

References
PMID 15057822, PMID 22673903, PMID 15489334, PMID 15632090